Path2Models BMID000000140534: Alanine, aspartate and glutamate metabolism
Organism: Bacillus selenitireducens (strain ATCC 700615 / DSM 15326 / MLS10)
27 reactions and 53 genes.
The model assigns no subsystems; reactions are grouped by the KEGG pathway of their KEGG reaction, so a group may be only a fragment of its pathway. Arrows are two-way because the pipeline did not curate directions.

reaction | equation | compartment | EC | gene rule | PMID
5-phosphoribosylamine:diphosphate phospho-alpha-D-ribosyltransferase (glutamate-amidating) | H2O + L-glutamine zwitterion + 5-phosphoribosyl diphosphate <-> diphosphate(3-) + 5-phosphonato-D-ribosylaminium(1-) + L-glutamate | intracellular | 2.4.2.14 | Bsel_0695 or MetaCyc_GHLG_737_MONOMER | -
hydrogen-carbonate:L-glutamine amido-ligase (ADP-forming, carbamate-phosphorylating) | H2O + 2 ATP + L-glutamine zwitterion + bicarbonate <-> 2 H(+) + carbamoyl phosphate(2-) + 2 ADP + L-glutamate + phosphate | intracellular | 6.3.5.5 | Bsel_1675 or Bsel_1676 or Bsel_1965 or Bsel_1966 or MetaCyc_GHLG_1739_MONOMER or MetaCyc_GHLG_1740_MONOMER or MetaCyc_GHLG_2030_MONOMER or MetaCyc_GHLG_2031_MONOMER | -
carbamoyl-phosphate:L-aspartate carbamoyltransferase | H(+) + N-carbamoyl-L-aspartate(2-) + phosphate <-> carbamoyl phosphate(2-) + L-aspartate(1-) | intracellular | 2.1.3.2 | Bsel_1673 or MetaCyc_GHLG_1737_MONOMER | -
IMP:L-aspartate ligase (GDP-forming) | H(+) + IMP(2-) + L-aspartate(1-) + GTP <-> 2 H(+) + GDP(2-) + N(6)-(1,2-dicarboxylatoethyl)-AMP(4-) + phosphate | intracellular | 6.3.4.4 | Bsel_3304 or MetaCyc_GHLG_3399_MONOMER | -
N6-(1,2-dicarboxyethyl)AMP AMP-lyase (fumarate-forming) | AMP + fumarate(2-) <-> N(6)-(1,2-dicarboxylatoethyl)-AMP(4-) | intracellular | 4.3.2.2 | Bsel_0690 or MetaCyc_GHLG_732_MONOMER | -
L-Asparagine amidohydrolase | NH4(+) + L-aspartate(1-) <-> L-asparagine zwitterion + H2O | intracellular | 3.5.1.1, 3.5.1.38, 3.5.5.4 | Bsel_2152 or MetaCyc_GHLG_652_MONOMER or MetaCyc_GHLG_2217_MONOMER | -
L-aspartate:ammonia ligase (AMP-forming) | H(+) + diphosphate(3-) + AMP + L-asparagine zwitterion <-> NH4(+) + ATP + L-aspartate(1-) | intracellular | 6.3.1.1, 6.3.5.4 | Bsel_2152 | -
aspartate racemase | D-aspartate(1-) <-> L-aspartate(1-) | intracellular | 5.1.1.13 | Bsel_3253 or MetaCyc_GHLG_3342_MONOMER | -
L-Aspartate:2-oxoglutarate aminotransferase | oxaloacetate + L-glutamate <-> 2-oxoglutarate + L-aspartate(1-) | intracellular | 2.6.1.1 | Bsel_2096 or MetaCyc_GHLG_2161_MONOMER | -
L-Glutamate:NADP+ oxidoreductase (transaminating) | H(+) + 2-oxoglutarate + L-glutamine zwitterion + NADPH <-> NADP(+) + 2 L-glutamate | intracellular | 1.4.1.13 | Bsel_1567 or Bsel_2723 or Bsel_0405 or Bsel_2036 or Bsel_2096 or Bsel_2154 or MetaCyc_GHLG_1630_MONOMER | -
L-glutamate:NAD+ oxidoreductase (transaminating) | H(+) + NADH(2-) + 2-oxoglutarate + L-glutamine zwitterion <-> NAD(+) + 2 L-glutamate | intracellular | 1.4.1.14 | Bsel_1567 or Bsel_2723 or Bsel_0405 or Bsel_2036 or Bsel_2096 or Bsel_2154 or MetaCyc_GHLG_1630_MONOMER | -
L-glutamate:NAD+ oxidoreductase (deaminating) | H2O + NAD(+) + L-glutamate <-> H(+) + NADH(2-) + NH4(+) + 2-oxoglutarate | intracellular | 1.4.1.2, 1.4.1.3, 1.4.1.4 | Bsel_2154 or Bsel_0405 or Bsel_2036 or Bsel_1567 or Bsel_2096 or Bsel_2723 | -
L-Glutamate:NADP+ oxidoreductase (deaminating) | H2O + NADP(+) + L-glutamate <-> H(+) + NH4(+) + 2-oxoglutarate + NADPH | intracellular | 1.4.1.13, 1.4.1.2, 1.4.1.3, 1.4.1.4 | Bsel_0405 or Bsel_2036 or Bsel_1567 or Bsel_2096 or Bsel_2154 or Bsel_2723 or MetaCyc_GHLG_1630_MONOMER or MetaCyc_GHLG_2101_MONOMER or MetaCyc_GHLG_2981_MONOMER or MetaCyc_GHLG_435_MONOMER | -
L-Alanine:2-oxoglutarate aminotransferase | pyruvate + L-glutamate <-> 2-oxoglutarate + L-alanine zwitterion | intracellular | 2.6.1.2 | Bsel_1481 or Bsel_2096 | -
L-Alanine:NAD+ oxidoreductase (deaminating) | H2O + L-alanine zwitterion + NAD(+) <-> H(+) + NADH(2-) + NH4(+) + pyruvate | intracellular | 1.4.1.1 | Bsel_1481 or MetaCyc_GHLG_1544_MONOMER | -
(S)-1-pyrroline-5-carboxylate:NAD+ oxidoreductase | 2 H2O + (S)-1-pyrroline-5-carboxylate + NAD(+) <-> H(+) + NADH(2-) + L-glutamate | intracellular | 1.5.1.-, 1.5.1.12 | Bsel_0520 | -
L-Glutamate:ammonia ligase (ADP-forming) | H(+) + L-glutamine zwitterion + ADP + phosphate <-> NH4(+) + ATP + L-glutamate | intracellular | 6.3.1.2 | Bsel_1831 or Bsel_2939 or MetaCyc_GHLG_1894_MONOMER | -
L-Glutamine amidohydrolase | H2O + L-glutamine zwitterion <-> NH4(+) + L-glutamate | intracellular | 1.4.1.13, 1.4.7.1, 3.5.1.2, 3.5.1.38, 4.3.3.6, 6.3.5.4, 6.3.5.5 | Bsel_2939 or Bsel_1831 or MetaCyc_GHLG_652_MONOMER or MetaCyc_GHLG_1630_MONOMER or MetaCyc_GHLG_1739_MONOMER or MetaCyc_GHLG_1740_MONOMER or MetaCyc_GHLG_2030_MONOMER or MetaCyc_GHLG_2031_MONOMER or MetaCyc_GHLG_2217_MONOMER or MetaCyc_GHLG_2812_MONOMER or MetaCyc_GHLG_3028_MONOMER | -
(S)-1-pyrroline-5-carboxylate:NADP+ oxidoreductase | 2 H2O + (S)-1-pyrroline-5-carboxylate + NADP(+) <-> H(+) + NADPH + L-glutamate | intracellular | 1.5.1.12 | Bsel_0520 or MetaCyc_GHLG_550_MONOMER | -
L-glutamine:D-fructose-6-phosphate isomerase (deaminating) | L-glutamine zwitterion + beta-D-fructofuranose 6-phosphate(2-) <-> 2-ammonio-2-deoxy-D-glucopyranose 6-phosphate(1-) + L-glutamate | intracellular | 2.6.1.16 | Bsel_0378 or Bsel_0178 or Bsel_2845 or MetaCyc_GHLG_408_MONOMER | -
L-aspartate:L-glutamine amido-ligase (AMP-forming) | H2O + ATP + L-glutamine zwitterion + L-aspartate(1-) <-> H(+) + diphosphate(3-) + AMP + L-asparagine zwitterion + L-glutamate | intracellular | 6.3.5.4 | Bsel_2152 or Bsel_1567 or Bsel_2723 | -
L-Citrulline:L-aspartate ligase (AMP-forming) | H(+) + diphosphate(3-) + AMP + (N(omega)-L-arginino)succinate(1-) <-> L-citrulline zwitterion + ATP + L-aspartate(1-) | intracellular | 6.3.4.5 | Bsel_1963 or MetaCyc_GHLG_2028_MONOMER | -
L-Aspartate ammonia-lyase | NH4(+) + fumarate(2-) <-> L-aspartate(1-) | intracellular | 3.5.1.38, 4.3.1.1 | Bsel_1449 or MetaCyc_GHLG_654_MONOMER or MetaCyc_GHLG_1512_MONOMER | -
L-alanine:oxaloacetate aminotransferase | pyruvate + L-aspartate(1-) <-> L-alanine zwitterion + oxaloacetate | intracellular | 2.6.1.12 | Bsel_1481 | -
L-Alanine:glyoxylate aminotransferase | pyruvate + glycine <-> L-alanine zwitterion + glyoxylate | intracellular | 2.6.1.44 | Bsel_1481 | -
Carbon-dioxide:ammonia ligase (ADP-forming,carbamate-phosphorylating) | 3 H(+) + carbamoyl phosphate(2-) + 2 ADP + phosphate <-> CO(2) + NH4(+) + H2O + 2 ATP | intracellular | 6.3.4.16 | Bsel_0163 or MetaCyc_GHLG_1739_MONOMER or MetaCyc_GHLG_1740_MONOMER or MetaCyc_GHLG_2030_MONOMER or MetaCyc_GHLG_2031_MONOMER | -
2-(Nomega-L-arginino)succinate arginine-lyase (fumarate-forming) | L-argininium(1+) + fumarate(2-) <-> (N(omega)-L-arginino)succinate(1-) | intracellular | 4.3.2.1 | Bsel_1962 or MetaCyc_GHLG_2027_MONOMER | -